Biosynthesis of nucleotide sugars - Wolbachia endosymbiont of Ostrinia furnacalis
KEGG pathway wex01250
Organism: Wolbachia endosymbiont of Ostrinia furnacalis (Prokaryotes > Bacteria > Alphaproteobacteria > Wolbachia)
The steps and any description are KEGG's general ones. This genome's genes are matched to them by orthology.
Class: Pathway map

UDP-MurNAc biosynthesis, Fru-6P => UDP-MurNAc (module M00995, partly present)
1) D-Fructose 6-phosphate => D-Glucosamine 6-phosphate. L-Glutamine + D-Fructose 6-phosphate <=> L-Glutamate + D-Glucosamine 6-phosphate (R00768, EC 2.6.1.16). Catalysed by glutamine---fructose-6-phosphate transaminase (isomerizing): glmS (M1L25_000731).
2) D-Glucosamine 6-phosphate => alpha-D-Glucosamine 1-phosphate. Reaction R02060. No gene is listed for this step.
3) alpha-D-Glucosamine 1-phosphate => N-Acetyl-alpha-D-glucosamine 1-phosphate. Acetyl-CoA + alpha-D-Glucosamine 1-phosphate <=> CoA + N-Acetyl-alpha-D-glucosamine 1-phosphate (R05332, EC 2.3.1.157). Catalysed by bifunctional UDP-N-acetylglucosamine pyrophosphorylase / glucosamine-1-phosphate N-acetyltransferase: M1L25_000305.
4) N-Acetyl-alpha-D-glucosamine 1-phosphate => UDP-N-acetyl-alpha-D-glucosamine. UTP + N-Acetyl-alpha-D-glucosamine 1-phosphate <=> Diphosphate + UDP-N-acetyl-alpha-D-glucosamine (R00416, EC 2.7.7.23). Catalysed by bifunctional UDP-N-acetylglucosamine pyrophosphorylase / glucosamine-1-phosphate N-acetyltransferase: M1L25_000305.
5) UDP-N-acetyl-alpha-D-glucosamine => UDP-N-acetyl-3-(1-carboxyvinyl)-D-glucosamine. Phosphoenolpyruvate + UDP-N-acetyl-alpha-D-glucosamine <=> UDP-N-acetyl-3-(1-carboxyvinyl)-D-glucosamine + Orthophosphate (R00660, EC 2.5.1.7). Catalysed by UDP-N-acetylglucosamine 1-carboxyvinyltransferase: murA (M1L25_001096).
6) UDP-N-acetyl-3-(1-carboxyvinyl)-D-glucosamine => UDP-N-acetylmuramate. UDP-N-acetylmuramate + NAD+ <=> UDP-N-acetyl-3-(1-carboxyvinyl)-D-glucosamine + NADH + H+ (R03191, EC 1.3.1.98). Catalysed by UDP-N-acetylmuramate dehydrogenase: murB (M1L25_000384). Alternatively: UDP-N-acetylmuramate + NADP+ <=> UDP-N-acetyl-3-(1-carboxyvinyl)-D-glucosamine + NADPH + H+ (R03192, EC 1.3.1.98). Catalysed by UDP-N-acetylmuramate dehydrogenase: murB.

Further reactions
* D-Mannose 6-phosphate <=> D-Mannose 1-phosphate (R01818, EC 5.4.2.8). Catalysed by phosphomannomutase: M1L25_000300.
* UDP-glucose => UDP-glucuronate. UDP-glucose + H2O + 2 NAD+ <=> UDP-glucuronate + 2 NADH + 2 H+ (R00286, EC 1.1.1.22). Catalysed by UDPglucose 6-dehydrogenase: M1L25_000084.
